AGORA2 Enterococcus faecium TX0082: Flavonoid, isoflavonoid, and polyphenol metabolism
Organism: Enterococcus faecium TX0082
15 reactions and 15 genes.

- S-Adenosyl-L-methionine + zymosterol <=> S-Adenosyl-L-homocysteine + Fecosterol + H+ in the cytosol. S-Adenosyl-L-methionine:zymosterol C-methyltransferase, encoded by WP_002294416.1 or HMPREF9522_RS09345.
- S-Adenosyl-L-methionine + Bergaptol <=> S-Adenosyl-L-homocysteine + Bergapten + H+ in the cytosol. S-Adenosyl-L-methionine:bergaptol O-methyltransferase, encoded by E6A31_RS11835 [WP_002286175.1].
- S-Adenosyl-L-methionine + Cycloartenol <=> 24-Methylenecycloartanol + S-Adenosyl-L-homocysteine + H+ in the cytosol. S-Adenosyl-L-methionine: Cycloartenol Methyltransferase, encoded by HMPREF9522_RS09345 or WP_002294416.1.
- S-Adenosyl-L-methionine + Apigenin <=> Acacetin + S-Adenosyl-L-homocysteine + H+ in the cytosol. S-Adenosyl-L-methionine:5,7,4-trihydroxyflavone 4-O-methyltransferase, encoded by E6A31_RS06720 [WP_002295921.1] or HMPREF9522_RS16190.
- Caffeoyl-CoA + Pelargonidin 3,5-di-beta-D-glucoside <=> CoA + H+ + Pelargonidin 3-glucoside 5-caffeoylglucoside in the cytosol. hydroxycinnamoyl-CoA:anthocyanidin 3,5-diglucoside 5-O-glucoside-6-O-hydroxycinnamoyltransferase, encoded by HMPREF9522_RS11915.
- Caffeoyl-CoA + Delphinidin 3,5-diglucoside <=> CoA + Delphinidin 3-glucoside 5-caffoyl-glucoside + H+ in the cytosol. hydroxycinnamoyl-CoA:anthocyanidin 3,5-diglucoside 5-O-glucoside-6-O-hydroxycinnamoyltransferase, encoded by HMPREF9522_RS11915.
- 4-coumaroyl-CoA(4-) + Pelargonidin 3,5-di-beta-D-glucoside <=> Pelargonidin 3-O-beta-D-glucoside 5-O-(6-coumaroyl-beta-D-glucoside) + CoA in the cytosol. hydroxycinnamoyl-CoA:anthocyanidin 3,5-diglucoside 5-O-glucoside-6-O-hydroxycinnamoyltransferase, encoded by HMPREF9522_RS11915.
- 4-coumaroyl-CoA(4-) + Delphinidin 3,5-diglucoside <=> Delphinidin 3-O-beta-D-glucoside 5-O-(6-coumaroyl-beta-D-glucoside) + CoA in the cytosol. hydroxycinnamoyl-CoA:anthocyanidin 3,5-diglucoside 5-O-glucoside-6-O-hydroxycinnamoyltransferase, encoded by HMPREF9522_RS11915.
- Caffeoyl-CoA + Cyanin <=> Cyanidin 3-glucoside 5-caffeoylglucoside + CoA + H+ in the cytosol. hydroxycinnamoyl-CoA:anthocyanidin 3,5-diglucoside 5-O-glucoside-6-O-hydroxycinnamoyltransferase, encoded by HMPREF9522_RS11915.
- 4-coumaroyl-CoA(4-) + Cyanin <=> Cyanidin 3-O-beta-D-glucoside 5-O-(6-coumaroyl-beta-D-glucoside) + CoA in the cytosol. hydroxycinnamoyl-CoA:anthocyanidin 3,5-diglucoside 5-O-glucoside-6-O-hydroxycinnamoyltransferase, encoded by HMPREF9522_RS11915.
- NAD+ + (R)-Mandelate <=> Benzoylformate + H+ + NADH in the cytosol. (R)-mandelate:NAD+ 2-oxidoreductase, encoded by HMPREF9522_RS05260 or E6A31_RS02070 [WP_002286873.1].
- H2O + NAD+ + (R)-(+)-Citronellal <=> Citronellate + 2 H+ + NADH in the cytosol. (R)-(+)-Citronellal:NAD+ Oxidoreductase, encoded by E6A31_RS02070 [WP_002286873.1] or HMPREF9522_RS05260.
- H2O + NAD+ + (S)-3,7-Dimethyloct-6-enal <=> Citronellate + 2 H+ + NADH in the cytosol. (S)-(-)-Citronellal:NAD+ Oxidoreductase, encoded by E6A31_RS02070 [WP_002286873.1] or HMPREF9522_RS05260.
- Violaxanthin <=> Neoxanthin in the cytosol. violaxanthin-neoxanthin isomerase (epoxide-opening), encoded by E6A31_RS05855 [WP_002289120.1] or HMPREF9522_RS05785 or HMPREF9522_RS04030 or E6A31_RS02800 [WP_002296174.1] or WP_002289593.1 or E6A31_RS07370 [WP_002295197.1] or HMPREF9522_RS10060.
- 9-cis-Neoxanthin <=> 9-cis-Violaxanthin in the cytosol. violaxanthin-neoxanthin isomerase (epoxide-opening), encoded by HMPREF9522_RS04030 or E6A31_RS02800 [WP_002296174.1] or E6A31_RS05855 [WP_002289120.1] or HMPREF9522_RS05785 or WP_002289593.1 or E6A31_RS07370 [WP_002295197.1] or HMPREF9522_RS10060.

Genes: WP_002294416.1, HMPREF9522_RS09345, E6A31_RS11835, HMPREF9522_RS11915, HMPREF9522_RS05260, E6A31_RS02070, E6A31_RS06720, HMPREF9522_RS16190, E6A31_RS05855, HMPREF9522_RS05785, HMPREF9522_RS04030, E6A31_RS02800, WP_002289593.1, E6A31_RS07370, HMPREF9522_RS10060